Pathway: Polyketide sugar unit biosynthesis - Paraburkholderia sp. DD10
KEGG pathway padd00523
Organism: Paraburkholderia sp. DD10 (Prokaryotes > Bacteria > Betaproteobacteria > Paraburkholderia)
The steps and any description are KEGG's general ones. This genome's genes are matched to them by orthology.
Only part of this genome's gene assignments is listed here.
Class: Metabolism > Metabolism of terpenoids and polyketides

## Reactions
* dTDP-glucose => dTDP-4-oxo-6-deoxy-D-glucose. dTDP-glucose <=> dTDP-4-oxo-6-deoxy-D-glucose + H2O (R06513, EC 4.2.1.46). Catalysed by dTDP-glucose 4,6-dehydratase: rfbB (ACOCG7_01355), rfbB (ACOCG7_15595).
